Cysteine and methionine metabolism in Neisseria elongata
Subsystem of 495.31 (emmamglass/Bacterial_Pathogens_GENRE_Database), a genome-scale metabolic model of Neisseria elongata. It holds 25 reactions and 30 genes.
The model file names no subsystems; reactions are grouped by the subsystem or pathway that their identifiers have in BiGG, VMH, KEGG or MetaCyc, so a group may be only a fragment of its pathway.
Gene identifiers with a prefix, such as teq:TEQUI_0452, appear to be sequence matches in KEGG and can belong to other species.

1. Homoserine O-Succinyltransferase (rxn33981_c), EC 2.3.1.46
   Succinyl-CoA + L-Homoserine => O-Succinyl-L-homoserine + CoA  (cytosol)
   Genes: teq:TEQUI_0452 or nel:NELON_03830

2. Acetyl-CoA:L-homoserine O-acetyltransferase (rxn01303_c), EC 2.3.1.31
   Acetyl-CoA + L-Homoserine => CoA + O-Acetyl-L-homoserine  (cytosol)
   Genes: teq:TEQUI_0452 or nel:NELON_03830

3. O-Acetyl-L-Homoserine:Hydrogen Sulfide S-(3-Amino-3-Carboxypropyl)Transferase (rxn35281_c), EC 2.5.1.49, 4.2.99.10
   H2S + O-Acetyl-L-homoserine => Homocysteine + Acetate  (cytosol)
   Genes: nel:NELON_08385

4. 5-Methyltetrahydrofolate:L-homocysteine S-methyltransferase (rxn35345_c), EC 2.1.1.13
   5-Methyltetrahydrofolate + Homocysteine <=> L-Methionine + Tetrahydrofolate  (cytosol)
   Genes: daa:AKL17_2636

5. L-methionine:oxidized-thioredoxin S-oxidoreductase (rxn06077_c), EC 1.8.4.13, 1.8.4.14
   H2O + L-Methionine + trdox <=> L-Methionine S-oxide + trdrd  (cytosol)
   Genes: aqs:DKK66_01350

6. 2-keto-4-methylthiobutyrate transamination (rxn32249_c), EC 2.6.1.5, 2.6.1.57
   4-methylthio 2-oxobutyrate + L-Glutamate <=> 2-Oxoglutarate + L-Methionine  (cytosol)
   Genes: nel:NELON_02155 or mdv:C5Q96_00430

7. L-Cysteate:2-oxoglutarate aminotransferase (rxn33740_c), EC 2.6.1.1
   L-Cysteate + 2-Oxoglutarate <=> 3-Sulfopyruvate + L-Glutamate  (cytosol)
   Genes: pmut:DPM13_18890 or nel:NELON_08240

8. 3-Sulfino-L-Alanine:2-Oxoglutarate Aminotransferase (rxn33295_c), EC 2.6.1.1
   3-Sulfinoalanine + 2-Oxoglutarate <=> 3-Sulfinopyruvate + L-Glutamate  (cytosol)
   Genes: pmut:DPM13_18890 or nel:NELON_08240

9. CGT (rxn34671_c), EC 2.6.1.1, 2.6.1.3
   Mercaptopyruvate + L-Glutamate <=> 2-Oxoglutarate + L-Cysteine  (cytosol)
   Genes: pmut:DPM13_18890 or nel:NELON_08240

10. L-Cysteine Hydrogen-Sulfide-Lyase (Deaminating; Pyruvate-Forming) (rxn33352_c), EC 4.1.99.1, 4.4.1.1, 4.4.1.28
   H2O + L-Cysteine => NH3 + Pyruvate + H+ + H2S  (cytosol)
   Genes: nbl:GJV52_12950

11. L-Cystine L-Cysteine-Lyase (Deaminating) (rxn01735_c), EC 4.4.1.1, 4.4.1.8
   L-Cystine + H2O <=> Thiocysteine + NH3 + Pyruvate  (cytosol)
   Genes: nbl:GJV52_12950

12. Cysteine Synthase (rxn32343_c), EC 2.5.1.47, 2.5.1.65
   H2S + O-Acetyl-L-serine => Acetate + L-Cysteine  (cytosol)
   Genes: nel:NELON_09465 or salo:EF888_15515 or pfla:Pflav_073950

13. L-Cysteine:Nad+ Oxidoreductase (rxn00644_c), EC 1.8.1.6
   NAD + 2 L-Cysteine <=> NADH + H+ + L-Cystine  (cytosol)

14. (R)-2-hydroxyacid:NAD+ oxidoreductase (rxn04934_c), EC 1.1.1.272, 1.1.1.337
   (2R)-3-Sulfolactate + NAD <=> NADH + H+ + 3-Sulfopyruvate  (cytosol)
   Genes: nel:NELON_09555

15. Methionine Adenosyltransferase (rxn28979_c), EC 2.5.1.6
   H2O + ATP + L-Methionine => Phosphate + PPi + S-Adenosyl-L-methionine + H+  (cytosol)
   Genes: nel:NELON_11270

16. DNA (cytosine-5-)-methyltransferase (rxn35283_c), EC 2.1.1.37
   DNA cytosine + S-Adenosyl-L-methionine <=> DNA 5-methylcytosine + S-Adenosyl-homocysteine + H+  (cytosol)
   Genes: dsw:QR90_05065 or echg:FY206_05140 or sgq:SGLAD_v1c04160 or mgy:MGMSRv2__4029 or amij:EQM06_00700 or dit:C3V38_08255 or nma:NMA0427 or eex:EZJ17_09865

17. S-Adenosyl-L-homocysteine homocysteinylribohydrolase (rxn00143_c), EC 3.2.2.9
   H2O + S-Adenosyl-homocysteine <=> S-Ribosylhomocysteine + Adenine  (cytosol)
   Genes: nel:NELON_07730

18. 5'-methylthioadenosine nucleosidase (rxn30734_c), EC 3.2.2.16, 3.2.2.9
   H2O + 5-Methylthioadenosine <=> 5-Methylthio-D-ribose + Adenine  (cytosol)
   Genes: nel:NELON_07730

19. S-(5-deoxy-D-ribos-5-yl)-L-homocysteine homocysteine-lyase[(4S)-4,5-dihydroxypentan-2,3-dione-forming] (rxn14169_c), EC 4.4.1.21
   S-Ribosylhomocysteine => N-(3-Oxododecanoyl)homoserine lactone + Homocysteine  (cytosol)
   Genes: nel:NELON_07735

20. 5-Methyltetrahydropteroyltriglutamate---Homocysteine S-Methyltransferase (rxn35284_c), EC 2.1.1.14
   Homocysteine + 5-Methyltetrahydropteroyltri-L-glutamate => L-Methionine + Tetrahydropteroyltri-L-glutamate  (cytosol)
   Genes: nel:NELON_01280

21. Adenosylmethionine Decarboxylase (rxn32132_c), EC 4.1.1.50
   S-Adenosyl-L-methionine + H+ => CO2 + S-Adenosylmethioninamine  (cytosol)
   Genes: nel:NELON_10140

22. Putrescine Aminopropyltransferase (rxn28988_c), EC 2.5.1.16
   S-Adenosylmethioninamine + Putrescine <=> Spermidine + H+ + 5-Methylthioadenosine  (cytosol)
   Genes: nel:NELON_04460 or nel:NELON_04465

23. S-Adenosylmethioninamine:Spermidine 3-Aminopropyltransferase (rxn34576_c), EC 2.5.1.16, 2.5.1.22
   Spermine + H+ + 5-Methylthioadenosine <=> Spermidine + S-Adenosylmethioninamine  (cytosol)
   Genes: nel:NELON_04460 or nel:NELON_04465

24. Serine Acetyltransferase (rxn27109_c), EC 2.3.1.30
   Acetyl-CoA + L-Serine <=> CoA + O-Acetyl-L-serine  (cytosol)
   Genes: nel:NELON_11135

25. Beta-cystathionase (rxn30634_c), EC 4.4.1.8
   (2R)-2-azaniumyl-4-{[(2R)-2-azaniumyl-2-carboxylatoethyl]sulfanyl}butanoate + H2O => NH3 + Pyruvate + Homocysteine  (cytosol)
   Genes: nbl:GJV52_12950